One subsystem of ecModel_batch (SysBioChalmers/EnzymeConstrained_humanModels), a genome-scale metabolic model of Homo sapiens: 112 reactions and 12 genes.

1. (arm)
   H+ + malonyl-CoA + oleoyl-CoA => pmet_HMR_2305  (cytosol)
   Genes: ELOVL5 or ELOVL1 or ELOVL4 or ELOVL7 or ELOVL6

2. (No1)
   0.00010288 prot_Q9NYP7 [extracellular] + pmet_HMR_2305 [cytosol] => 3-oxo-11-cis-eicosenoyl-CoA [cytosol] + CO2 [cytosol] + CoA [cytosol]
   Genes: ELOVL5

3. (No1)
   3-oxo-11-cis-eicosenoyl-CoA [cytosol] + H+ [cytosol] + NADPH [cytosol] + 4.7893e-05 prot_Q53GQ0 [extracellular] => 3(S)-hydroxy-11-cis-eicosenoyl-CoA [cytosol] + NADP+ [cytosol]
   Genes: HSD17B12

4. (arm)
   3(S)-hydroxy-11-cis-eicosenoyl-CoA => pmet_HMR_2309  (cytosol)
   Genes: HACD3 or HIGD2A or HACD1 or HACD4 or HACD2

5. (No1)
   pmet_HMR_2309 [cytosol] + 6.6138e-11 prot_Q9P035 [extracellular] => H2O [cytosol] + trans,cis-2,11-eicosadienoyl-CoA [cytosol]
   Genes: HACD3

6. (No1)
   H+ [cytosol] + NADPH [cytosol] + trans,cis-2,11-eicosadienoyl-CoA [cytosol] + 0.0016244 prot_Q9NZ01 [extracellular] => (11Z)-eicosenoyl-CoA [cytosol] + NADP+ [cytosol]
   Genes: TECR

7. (arm)
   (11Z)-eicosenoyl-CoA + H+ + malonyl-CoA => pmet_HMR_2315  (cytosol)
   Genes: ELOVL5 or ELOVL1 or ELOVL4 or ELOVL7 or ELOVL6

8. (No1)
   0.00010288 prot_Q9NYP7 [extracellular] + pmet_HMR_2315 [cytosol] => 3-oxo-13cis-docosenoyl-CoA [cytosol] + CO2 [cytosol] + CoA [cytosol]
   Genes: ELOVL5

9. (No1)
   3-oxo-13cis-docosenoyl-CoA [cytosol] + H+ [cytosol] + NADPH [cytosol] + 4.7893e-05 prot_Q53GQ0 [extracellular] => 3(S)-hydroxy-13-cis-docosenoyl-CoA [cytosol] + NADP+ [cytosol]
   Genes: HSD17B12

10. (arm)
   3(S)-hydroxy-13-cis-docosenoyl-CoA => pmet_HMR_2319  (cytosol)
   Genes: HACD3 or HIGD2A or HACD1 or HACD4 or HACD2

11. (No1)
   6.6138e-11 prot_Q9P035 [extracellular] + pmet_HMR_2319 [cytosol] => H2O [cytosol] + trans,cis-2,13-docosadienoyl-CoA [cytosol]
   Genes: HACD3

12. (No1)
   H+ [cytosol] + NADPH [cytosol] + trans,cis-2,13-docosadienoyl-CoA [cytosol] + 0.0016244 prot_Q9NZ01 [extracellular] => (13Z)-docosenoyl-CoA [cytosol] + NADP+ [cytosol]
   Genes: TECR

13. (arm)
   (13Z)-docosenoyl-CoA + H+ + malonyl-CoA => pmet_HMR_2324  (cytosol)
   Genes: ELOVL5 or ELOVL1 or ELOVL4 or ELOVL7 or ELOVL6

14. (No1)
   0.00010288 prot_Q9NYP7 [extracellular] + pmet_HMR_2324 [cytosol] => 3-oxo-cis-15-tetracosaenoyl-CoA [cytosol] + CO2 [cytosol] + CoA [cytosol]
   Genes: ELOVL5

15. (No1)
   3-oxo-cis-15-tetracosaenoyl-CoA [cytosol] + H+ [cytosol] + NADPH [cytosol] + 4.7893e-05 prot_Q53GQ0 [extracellular] => 3(S)-hydroxy-cis-15-tetracosaenoyl-CoA [cytosol] + NADP+ [cytosol]
   Genes: HSD17B12

16. (arm)
   3(S)-hydroxy-cis-15-tetracosaenoyl-CoA => pmet_HMR_2328  (cytosol)
   Genes: HACD3 or HIGD2A or HACD1 or HACD4 or HACD2

17. (No1)
   6.6138e-11 prot_Q9P035 [extracellular] + pmet_HMR_2328 [cytosol] => H2O [cytosol] + trans,cis-2,15-tetracosadienoyl-CoA [cytosol]
   Genes: HACD3

18. (No1)
   H+ [cytosol] + NADPH [cytosol] + trans,cis-2,15-tetracosadienoyl-CoA [cytosol] + 0.0016244 prot_Q9NZ01 [extracellular] => (15Z)-tetracosenoyl-CoA [cytosol] + NADP+ [cytosol]
   Genes: TECR

19. (arm)
   (15Z)-tetracosenoyl-CoA + H+ + malonyl-CoA => pmet_HMR_2332  (cytosol)
   Genes: ELOVL5 or ELOVL1 or ELOVL4 or ELOVL7 or ELOVL6

20. (No1)
   0.00010288 prot_Q9NYP7 [extracellular] + pmet_HMR_2332 [cytosol] => 3-oxo-hexacosenoyl-CoA [cytosol] + CO2 [cytosol] + CoA [cytosol]
   Genes: ELOVL5

21. (No1)
   3-oxo-hexacosenoyl-CoA [cytosol] + H+ [cytosol] + NADPH [cytosol] + 4.7893e-05 prot_Q53GQ0 [extracellular] => 3(S)-hydroxy-hexacosenoyl-CoA [cytosol] + NADP+ [cytosol]
   Genes: HSD17B12

22. (arm)
   3(S)-hydroxy-hexacosenoyl-CoA => pmet_HMR_2336  (cytosol)
   Genes: HACD3 or HIGD2A or HACD1 or HACD4 or HACD2

23. (No1)
   6.6138e-11 prot_Q9P035 [extracellular] + pmet_HMR_2336 [cytosol] => H2O [cytosol] + trans,cis-2,17-hexacosadienoyl-CoA [cytosol]
   Genes: HACD3

24. (No1)
   H+ [cytosol] + NADPH [cytosol] + trans,cis-2,17-hexacosadienoyl-CoA [cytosol] + 0.0016244 prot_Q9NZ01 [extracellular] => hexacosenoyl-CoA [cytosol] + NADP+ [cytosol]
   Genes: TECR

25. (No2)
   6.6138e-11 prot_Q9BW72 [extracellular] + pmet_HMR_2336 [cytosol] => H2O [cytosol] + trans,cis-2,17-hexacosadienoyl-CoA [cytosol]
   Genes: HIGD2A

26. (No3)
   6.6138e-11 prot_B0YJ81 [extracellular] + pmet_HMR_2336 [cytosol] => H2O [cytosol] + trans,cis-2,17-hexacosadienoyl-CoA [cytosol]
   Genes: HACD1

27. (No4)
   6.6138e-11 prot_Q5VWC8 [extracellular] + pmet_HMR_2336 [cytosol] => H2O [cytosol] + trans,cis-2,17-hexacosadienoyl-CoA [cytosol]
   Genes: HACD4

28. (No5)
   6.6138e-11 prot_Q6Y1H2 [extracellular] + pmet_HMR_2336 [cytosol] => H2O [cytosol] + trans,cis-2,17-hexacosadienoyl-CoA [cytosol]
   Genes: HACD2

29. (No2)
   0.00010288 prot_Q9BW60 [extracellular] + pmet_HMR_2332 [cytosol] => 3-oxo-hexacosenoyl-CoA [cytosol] + CO2 [cytosol] + CoA [cytosol]
   Genes: ELOVL1

30. (No3)
   0.00010288 prot_Q9GZR5 [extracellular] + pmet_HMR_2332 [cytosol] => 3-oxo-hexacosenoyl-CoA [cytosol] + CO2 [cytosol] + CoA [cytosol]
   Genes: ELOVL4

31. (No4)
   0.00010288 prot_A1L3X0 [extracellular] + pmet_HMR_2332 [cytosol] => 3-oxo-hexacosenoyl-CoA [cytosol] + CO2 [cytosol] + CoA [cytosol]
   Genes: ELOVL7

32. (No5)
   0.00010288 prot_Q9H5J4 [extracellular] + pmet_HMR_2332 [cytosol] => 3-oxo-hexacosenoyl-CoA [cytosol] + CO2 [cytosol] + CoA [cytosol]
   Genes: ELOVL6

33. (No2)
   6.6138e-11 prot_Q9BW72 [extracellular] + pmet_HMR_2328 [cytosol] => H2O [cytosol] + trans,cis-2,15-tetracosadienoyl-CoA [cytosol]
   Genes: HIGD2A

34. (No3)
   6.6138e-11 prot_B0YJ81 [extracellular] + pmet_HMR_2328 [cytosol] => H2O [cytosol] + trans,cis-2,15-tetracosadienoyl-CoA [cytosol]
   Genes: HACD1

35. (No4)
   6.6138e-11 prot_Q5VWC8 [extracellular] + pmet_HMR_2328 [cytosol] => H2O [cytosol] + trans,cis-2,15-tetracosadienoyl-CoA [cytosol]
   Genes: HACD4

36. (No5)
   6.6138e-11 prot_Q6Y1H2 [extracellular] + pmet_HMR_2328 [cytosol] => H2O [cytosol] + trans,cis-2,15-tetracosadienoyl-CoA [cytosol]
   Genes: HACD2

37. (No2)
   0.00010288 prot_Q9BW60 [extracellular] + pmet_HMR_2324 [cytosol] => 3-oxo-cis-15-tetracosaenoyl-CoA [cytosol] + CO2 [cytosol] + CoA [cytosol]
   Genes: ELOVL1

38. (No3)
   0.00010288 prot_Q9GZR5 [extracellular] + pmet_HMR_2324 [cytosol] => 3-oxo-cis-15-tetracosaenoyl-CoA [cytosol] + CO2 [cytosol] + CoA [cytosol]
   Genes: ELOVL4

39. (No4)
   0.00010288 prot_A1L3X0 [extracellular] + pmet_HMR_2324 [cytosol] => 3-oxo-cis-15-tetracosaenoyl-CoA [cytosol] + CO2 [cytosol] + CoA [cytosol]
   Genes: ELOVL7

40. (No5)
   0.00010288 prot_Q9H5J4 [extracellular] + pmet_HMR_2324 [cytosol] => 3-oxo-cis-15-tetracosaenoyl-CoA [cytosol] + CO2 [cytosol] + CoA [cytosol]
   Genes: ELOVL6

41. (No2)
   6.6138e-11 prot_Q9BW72 [extracellular] + pmet_HMR_2319 [cytosol] => H2O [cytosol] + trans,cis-2,13-docosadienoyl-CoA [cytosol]
   Genes: HIGD2A

42. (No3)
   6.6138e-11 prot_B0YJ81 [extracellular] + pmet_HMR_2319 [cytosol] => H2O [cytosol] + trans,cis-2,13-docosadienoyl-CoA [cytosol]
   Genes: HACD1

43. (No4)
   6.6138e-11 prot_Q5VWC8 [extracellular] + pmet_HMR_2319 [cytosol] => H2O [cytosol] + trans,cis-2,13-docosadienoyl-CoA [cytosol]
   Genes: HACD4

44. (No5)
   6.6138e-11 prot_Q6Y1H2 [extracellular] + pmet_HMR_2319 [cytosol] => H2O [cytosol] + trans,cis-2,13-docosadienoyl-CoA [cytosol]
   Genes: HACD2

45. (No2)
   0.00010288 prot_Q9BW60 [extracellular] + pmet_HMR_2315 [cytosol] => 3-oxo-13cis-docosenoyl-CoA [cytosol] + CO2 [cytosol] + CoA [cytosol]
   Genes: ELOVL1

46. (No3)
   0.00010288 prot_Q9GZR5 [extracellular] + pmet_HMR_2315 [cytosol] => 3-oxo-13cis-docosenoyl-CoA [cytosol] + CO2 [cytosol] + CoA [cytosol]
   Genes: ELOVL4

47. (No4)
   0.00010288 prot_A1L3X0 [extracellular] + pmet_HMR_2315 [cytosol] => 3-oxo-13cis-docosenoyl-CoA [cytosol] + CO2 [cytosol] + CoA [cytosol]
   Genes: ELOVL7

48. (No5)
   0.00010288 prot_Q9H5J4 [extracellular] + pmet_HMR_2315 [cytosol] => 3-oxo-13cis-docosenoyl-CoA [cytosol] + CO2 [cytosol] + CoA [cytosol]
   Genes: ELOVL6

49. (No2)
   pmet_HMR_2309 [cytosol] + 6.6138e-11 prot_Q9BW72 [extracellular] => H2O [cytosol] + trans,cis-2,11-eicosadienoyl-CoA [cytosol]
   Genes: HIGD2A

50. (No3)
   6.6138e-11 prot_B0YJ81 [extracellular] + pmet_HMR_2309 [cytosol] => H2O [cytosol] + trans,cis-2,11-eicosadienoyl-CoA [cytosol]
   Genes: HACD1

51. (No4)
   pmet_HMR_2309 [cytosol] + 6.6138e-11 prot_Q5VWC8 [extracellular] => H2O [cytosol] + trans,cis-2,11-eicosadienoyl-CoA [cytosol]
   Genes: HACD4

52. (No5)
   6.6138e-11 prot_Q6Y1H2 [extracellular] + pmet_HMR_2309 [cytosol] => H2O [cytosol] + trans,cis-2,11-eicosadienoyl-CoA [cytosol]
   Genes: HACD2

53. (No2)
   0.00010288 prot_Q9BW60 [extracellular] + pmet_HMR_2305 [cytosol] => 3-oxo-11-cis-eicosenoyl-CoA [cytosol] + CO2 [cytosol] + CoA [cytosol]
   Genes: ELOVL1

54. (No3)
   0.00010288 prot_Q9GZR5 [extracellular] + pmet_HMR_2305 [cytosol] => 3-oxo-11-cis-eicosenoyl-CoA [cytosol] + CO2 [cytosol] + CoA [cytosol]
   Genes: ELOVL4

55. (No4)
   0.00010288 prot_A1L3X0 [extracellular] + pmet_HMR_2305 [cytosol] => 3-oxo-11-cis-eicosenoyl-CoA [cytosol] + CO2 [cytosol] + CoA [cytosol]
   Genes: ELOVL7

56. (No5)
   0.00010288 prot_Q9H5J4 [extracellular] + pmet_HMR_2305 [cytosol] => 3-oxo-11-cis-eicosenoyl-CoA [cytosol] + CO2 [cytosol] + CoA [cytosol]
   Genes: ELOVL6

57. (arm)
   cis-vaccenoyl-CoA + H+ + malonyl-CoA => pmet_HMR_2342  (cytosol)
   Genes: ELOVL5 or ELOVL1 or ELOVL4 or ELOVL7 or ELOVL6

58. (No1)
   0.00010288 prot_Q9NYP7 [extracellular] + pmet_HMR_2342 [cytosol] => 3-oxo-13-cis-eicosenoyl-CoA [cytosol] + CO2 [cytosol] + CoA [cytosol]
   Genes: ELOVL5

59. (No1)
   3-oxo-13-cis-eicosenoyl-CoA [cytosol] + H+ [cytosol] + NADPH [cytosol] + 4.7893e-05 prot_Q53GQ0 [extracellular] => 3(S)-hydroxy-13-cis-eicosenoyl-CoA [cytosol] + NADP+ [cytosol]
   Genes: HSD17B12

60. (arm)
   3(S)-hydroxy-13-cis-eicosenoyl-CoA => pmet_HMR_2344  (cytosol)
   Genes: HACD3 or HIGD2A or HACD1 or HACD4 or HACD2

61. (No1)
   6.6138e-11 prot_Q9P035 [extracellular] + pmet_HMR_2344 [cytosol] => H2O [cytosol] + trans,cis-2,13-eicosadienoyl-CoA [cytosol]
   Genes: HACD3

62. (No1)
   H+ [cytosol] + NADPH [cytosol] + trans,cis-2,13-eicosadienoyl-CoA [cytosol] + 0.0016244 prot_Q9NZ01 [extracellular] => (13Z)-eicosenoyl-CoA [cytosol] + NADP+ [cytosol]
   Genes: TECR

63. (No2)
   6.6138e-11 prot_Q9BW72 [extracellular] + pmet_HMR_2344 [cytosol] => H2O [cytosol] + trans,cis-2,13-eicosadienoyl-CoA [cytosol]
   Genes: HIGD2A

64. (No3)
   6.6138e-11 prot_B0YJ81 [extracellular] + pmet_HMR_2344 [cytosol] => H2O [cytosol] + trans,cis-2,13-eicosadienoyl-CoA [cytosol]
   Genes: HACD1

65. (No4)
   6.6138e-11 prot_Q5VWC8 [extracellular] + pmet_HMR_2344 [cytosol] => H2O [cytosol] + trans,cis-2,13-eicosadienoyl-CoA [cytosol]
   Genes: HACD4

66. (No5)
   6.6138e-11 prot_Q6Y1H2 [extracellular] + pmet_HMR_2344 [cytosol] => H2O [cytosol] + trans,cis-2,13-eicosadienoyl-CoA [cytosol]
   Genes: HACD2

67. (No2)
   0.00010288 prot_Q9BW60 [extracellular] + pmet_HMR_2342 [cytosol] => 3-oxo-13-cis-eicosenoyl-CoA [cytosol] + CO2 [cytosol] + CoA [cytosol]
   Genes: ELOVL1

68. (No3)
   0.00010288 prot_Q9GZR5 [extracellular] + pmet_HMR_2342 [cytosol] => 3-oxo-13-cis-eicosenoyl-CoA [cytosol] + CO2 [cytosol] + CoA [cytosol]
   Genes: ELOVL4

69. (No4)
   0.00010288 prot_A1L3X0 [extracellular] + pmet_HMR_2342 [cytosol] => 3-oxo-13-cis-eicosenoyl-CoA [cytosol] + CO2 [cytosol] + CoA [cytosol]
   Genes: ELOVL7

70. (No5)
   0.00010288 prot_Q9H5J4 [extracellular] + pmet_HMR_2342 [cytosol] => 3-oxo-13-cis-eicosenoyl-CoA [cytosol] + CO2 [cytosol] + CoA [cytosol]
   Genes: ELOVL6

71. (arm)
   (7Z)-octadecenoyl-CoA + H+ + malonyl-CoA => pmet_HMR_2347  (cytosol)
   Genes: ELOVL5 or ELOVL1 or ELOVL4 or ELOVL7 or ELOVL6

72. (No1)
   0.00010288 prot_Q9NYP7 [extracellular] + pmet_HMR_2347 [cytosol] => 3-oxo-9-cis-eicosenoyl-CoA [cytosol] + CO2 [cytosol] + CoA [cytosol]
   Genes: ELOVL5

73. (No1)
   3-oxo-9-cis-eicosenoyl-CoA [cytosol] + H+ [cytosol] + NADPH [cytosol] + 4.7893e-05 prot_Q53GQ0 [extracellular] => 3(S)-hydroxy-9-cis-eicosenoyl-CoA [cytosol] + NADP+ [cytosol]
   Genes: HSD17B12

74. (arm)
   3(S)-hydroxy-9-cis-eicosenoyl-CoA => pmet_HMR_2349  (cytosol)
   Genes: HACD3 or HIGD2A or HACD1 or HACD4 or HACD2

75. (No1)
   6.6138e-11 prot_Q9P035 [extracellular] + pmet_HMR_2349 [cytosol] => H2O [cytosol] + trans,cis-2,9-eicosadienoyl-CoA [cytosol]
   Genes: HACD3

76. (No1)
   H+ [cytosol] + NADPH [cytosol] + trans,cis-2,9-eicosadienoyl-CoA [cytosol] + 0.0016244 prot_Q9NZ01 [extracellular] => 9-eicosenoyl-CoA [cytosol] + NADP+ [cytosol]
   Genes: TECR

77. (arm)
   9-eicosenoyl-CoA + H+ + malonyl-CoA => pmet_HMR_2353  (cytosol)
   Genes: ELOVL5 or ELOVL1 or ELOVL4 or ELOVL7 or ELOVL6

78. (No1)
   0.00010288 prot_Q9NYP7 [extracellular] + pmet_HMR_2353 [cytosol] => 3-oxo-11cis-docosenoyl-CoA [cytosol] + CO2 [cytosol] + CoA [cytosol]
   Genes: ELOVL5

79. (No1)
   3-oxo-11cis-docosenoyl-CoA [cytosol] + H+ [cytosol] + NADPH [cytosol] + 4.7893e-05 prot_Q53GQ0 [extracellular] => 3(S)-hydroxy-11-cis-docosenoyl-CoA [cytosol] + NADP+ [cytosol]
   Genes: HSD17B12

80. (arm)
   3(S)-hydroxy-11-cis-docosenoyl-CoA => pmet_HMR_2355  (cytosol)
   Genes: HACD3 or HIGD2A or HACD1 or HACD4 or HACD2

81. (No1)
   6.6138e-11 prot_Q9P035 [extracellular] + pmet_HMR_2355 [cytosol] => H2O [cytosol] + trans,cis-2,11-docosadienoyl-CoA [cytosol]
   Genes: HACD3

82. (No1)
   H+ [cytosol] + NADPH [cytosol] + trans,cis-2,11-docosadienoyl-CoA [cytosol] + 0.0016244 prot_Q9NZ01 [extracellular] => (11Z)-docosenoyl-CoA [cytosol] + NADP+ [cytosol]
   Genes: TECR

83. (No2)
   6.6138e-11 prot_Q9BW72 [extracellular] + pmet_HMR_2355 [cytosol] => H2O [cytosol] + trans,cis-2,11-docosadienoyl-CoA [cytosol]
   Genes: HIGD2A

84. (No3)
   6.6138e-11 prot_B0YJ81 [extracellular] + pmet_HMR_2355 [cytosol] => H2O [cytosol] + trans,cis-2,11-docosadienoyl-CoA [cytosol]
   Genes: HACD1

85. (No4)
   6.6138e-11 prot_Q5VWC8 [extracellular] + pmet_HMR_2355 [cytosol] => H2O [cytosol] + trans,cis-2,11-docosadienoyl-CoA [cytosol]
   Genes: HACD4

86. (No5)
   6.6138e-11 prot_Q6Y1H2 [extracellular] + pmet_HMR_2355 [cytosol] => H2O [cytosol] + trans,cis-2,11-docosadienoyl-CoA [cytosol]
   Genes: HACD2

87. (No2)
   0.00010288 prot_Q9BW60 [extracellular] + pmet_HMR_2353 [cytosol] => 3-oxo-11cis-docosenoyl-CoA [cytosol] + CO2 [cytosol] + CoA [cytosol]
   Genes: ELOVL1

88. (No3)
   0.00010288 prot_Q9GZR5 [extracellular] + pmet_HMR_2353 [cytosol] => 3-oxo-11cis-docosenoyl-CoA [cytosol] + CO2 [cytosol] + CoA [cytosol]
   Genes: ELOVL4

89. (No4)
   0.00010288 prot_A1L3X0 [extracellular] + pmet_HMR_2353 [cytosol] => 3-oxo-11cis-docosenoyl-CoA [cytosol] + CO2 [cytosol] + CoA [cytosol]
   Genes: ELOVL7

90. (No5)
   0.00010288 prot_Q9H5J4 [extracellular] + pmet_HMR_2353 [cytosol] => 3-oxo-11cis-docosenoyl-CoA [cytosol] + CO2 [cytosol] + CoA [cytosol]
   Genes: ELOVL6

91. (No2)
   6.6138e-11 prot_Q9BW72 [extracellular] + pmet_HMR_2349 [cytosol] => H2O [cytosol] + trans,cis-2,9-eicosadienoyl-CoA [cytosol]
   Genes: HIGD2A

92. (No3)
   6.6138e-11 prot_B0YJ81 [extracellular] + pmet_HMR_2349 [cytosol] => H2O [cytosol] + trans,cis-2,9-eicosadienoyl-CoA [cytosol]
   Genes: HACD1

93. (No4)
   6.6138e-11 prot_Q5VWC8 [extracellular] + pmet_HMR_2349 [cytosol] => H2O [cytosol] + trans,cis-2,9-eicosadienoyl-CoA [cytosol]
   Genes: HACD4

94. (No5)
   6.6138e-11 prot_Q6Y1H2 [extracellular] + pmet_HMR_2349 [cytosol] => H2O [cytosol] + trans,cis-2,9-eicosadienoyl-CoA [cytosol]
   Genes: HACD2

95. (No2)
   0.00010288 prot_Q9BW60 [extracellular] + pmet_HMR_2347 [cytosol] => 3-oxo-9-cis-eicosenoyl-CoA [cytosol] + CO2 [cytosol] + CoA [cytosol]
   Genes: ELOVL1

96. (No3)
   0.00010288 prot_Q9GZR5 [extracellular] + pmet_HMR_2347 [cytosol] => 3-oxo-9-cis-eicosenoyl-CoA [cytosol] + CO2 [cytosol] + CoA [cytosol]
   Genes: ELOVL4

97. (No4)
   0.00010288 prot_A1L3X0 [extracellular] + pmet_HMR_2347 [cytosol] => 3-oxo-9-cis-eicosenoyl-CoA [cytosol] + CO2 [cytosol] + CoA [cytosol]
   Genes: ELOVL7

98. (No5)
   0.00010288 prot_Q9H5J4 [extracellular] + pmet_HMR_2347 [cytosol] => 3-oxo-9-cis-eicosenoyl-CoA [cytosol] + CO2 [cytosol] + CoA [cytosol]
   Genes: ELOVL6

99. (arm)
   (6Z,9Z)-octadecadienoyl-CoA + H+ + malonyl-CoA => pmet_HMR_2361  (cytosol)
   Genes: ELOVL5 or ELOVL1 or ELOVL4 or ELOVL7 or ELOVL6

100. (No1)
   0.00010288 prot_Q9NYP7 [extracellular] + pmet_HMR_2361 [cytosol] => 3-oxo-eicosadienoyl-CoA [cytosol] + CO2 [cytosol] + CoA [cytosol]
   Genes: ELOVL5

101. (No1)
   3-oxo-eicosadienoyl-CoA [cytosol] + H+ [cytosol] + NADPH [cytosol] + 4.7893e-05 prot_Q53GQ0 [extracellular] => 3(S)-hydroxy-3-oxo-eicosadienoyl-CoA [cytosol] + NADP+ [cytosol]
   Genes: HSD17B12

102. (arm)
   3(S)-hydroxy-3-oxo-eicosadienoyl-CoA => pmet_HMR_2363  (cytosol)
   Genes: HACD3 or HIGD2A or HACD1 or HACD4 or HACD2

103. (No1)
   6.6138e-11 prot_Q9P035 [extracellular] + pmet_HMR_2363 [cytosol] => H2O [cytosol] + trans,cis-2,8,11-eicosatrienoyl-CoA [cytosol]
   Genes: HACD3

104. (No1)
   H+ [cytosol] + NADPH [cytosol] + trans,cis-2,8,11-eicosatrienoyl-CoA [cytosol] + 0.0016244 prot_Q9NZ01 [extracellular] => (8Z,11Z)-eicosadienoyl-CoA [cytosol] + NADP+ [cytosol]
   Genes: TECR

105. (No2)
   6.6138e-11 prot_Q9BW72 [extracellular] + pmet_HMR_2363 [cytosol] => H2O [cytosol] + trans,cis-2,8,11-eicosatrienoyl-CoA [cytosol]
   Genes: HIGD2A

106. (No3)
   6.6138e-11 prot_B0YJ81 [extracellular] + pmet_HMR_2363 [cytosol] => H2O [cytosol] + trans,cis-2,8,11-eicosatrienoyl-CoA [cytosol]
   Genes: HACD1

107. (No4)
   6.6138e-11 prot_Q5VWC8 [extracellular] + pmet_HMR_2363 [cytosol] => H2O [cytosol] + trans,cis-2,8,11-eicosatrienoyl-CoA [cytosol]
   Genes: HACD4

108. (No5)
   6.6138e-11 prot_Q6Y1H2 [extracellular] + pmet_HMR_2363 [cytosol] => H2O [cytosol] + trans,cis-2,8,11-eicosatrienoyl-CoA [cytosol]
   Genes: HACD2

109. (No2)
   0.00010288 prot_Q9BW60 [extracellular] + pmet_HMR_2361 [cytosol] => 3-oxo-eicosadienoyl-CoA [cytosol] + CO2 [cytosol] + CoA [cytosol]
   Genes: ELOVL1

110. (No3)
   0.00010288 prot_Q9GZR5 [extracellular] + pmet_HMR_2361 [cytosol] => 3-oxo-eicosadienoyl-CoA [cytosol] + CO2 [cytosol] + CoA [cytosol]
   Genes: ELOVL4

111. (No4)
   0.00010288 prot_A1L3X0 [extracellular] + pmet_HMR_2361 [cytosol] => 3-oxo-eicosadienoyl-CoA [cytosol] + CO2 [cytosol] + CoA [cytosol]
   Genes: ELOVL7

112. (No5)
   0.00010288 prot_Q9H5J4 [extracellular] + pmet_HMR_2361 [cytosol] => 3-oxo-eicosadienoyl-CoA [cytosol] + CO2 [cytosol] + CoA [cytosol]
   Genes: ELOVL6

Subsystem: Fatty acid biosynthesis (unsaturated)